A KEGG organism pathway
Organism: Corynebacterium sp. NML98-0116 (Prokaryotes > Bacteria > Actinomycetota > Corynebacterium)
Projected from a reference pathway through KEGG orthologs, so not all of it need apply to this organism.
Only part of this genome's gene assignments is listed here.

Reactions:
L-Tyrosine <=> 3-(4-Hydroxyphenyl)pyruvate. L-Tyrosine + 2-Oxoglutarate <=> 3-(4-Hydroxyphenyl)pyruvate + L-Glutamate (R00734, EC 2.6.1.9). Catalysed by histidinol-phosphate aminotransferase: BJP05_03760, BJP05_06915.
3-Fumarylpyruvate => Pyruvate + Fumarate. 3-Fumarylpyruvate + H2O <=> Fumarate + Pyruvate (R01085, EC 3.7.1.5). Catalysed by acylpyruvate hydrolase: BJP05_10140.
Succinate semialdehyde => Succinate. Succinate semialdehyde + NAD+ + H2O <=> Succinate + NADH + H+ (R00713, EC 1.2.1.16). Catalysed by succinate-semialdehyde dehydrogenase / glutarate-semialdehyde dehydrogenase: BJP05_03070, gabD2 (BJP05_09395).
Succinate semialdehyde => Succinate. Succinate semialdehyde + NADP+ + H2O <=> Succinate + NADPH + H+ (R00714, EC 1.2.1.16, 1.2.1.79). Catalysed by succinate-semialdehyde dehydrogenase / glutarate-semialdehyde dehydrogenase: BJP05_03070, gabD2.

The pathway described above: Tyrosine metabolism - Corynebacterium sp. NML98-0116
KEGG pathway corn00350
Class: Metabolism > Amino acid metabolism
